One subsystem of Arnold2014_WT_Cntl_Loopless (HAHerrmann/FluxSamplingCol0Fum2), a genome-scale metabolic model of Arabidopsis thaliana: 1 reaction.

Boundary reactions, cytosol, both ways: H+, proton.

Subsystem: im-/export